Microcystis_aeruginosa_PCC_7005_net_KBase_model (jackmeersman/ComputationalBiologyResearch): Peptidoglycan biosynthesis
Organism: Microcystis aeruginosa PCC 7005
7 reactions and 5 genes.
The model file names no subsystems; reactions are grouped by the subsystem or pathway that their identifiers have in BiGG, VMH, KEGG or MetaCyc, so a group may be only a fragment of its pathway.

1. UDP N acetylmuramoyl L alanyl D glutamate L lysine gamma ligase ADP forming (rxn02009_c0), EC 6.3.2.7
   ATP + L-Lysine + UDP-N-acetylmuramoyl-L-alanyl-D-glutamate <=> ADP + Phosphate + H+ + UDP-N-acetylmuramoyl-L-alanyl-D-glutamyl-L-lysine  (cytosol_0)
   Genes: kb|g.215702.CDS.590

2. Undecaprenyl-diphosphate phosphohydrolase (rxn03901_c0), EC 3.6.1.27
   H2O + Bactoprenyl diphosphate => Phosphate + 2 H+ + Undecaprenylphosphate  (cytosol_0)
   Genes: kb|g.215702.CDS.3865

3. UDPMurAcoyl L Ala D gamma Glu L Lys D Ala D Ala undecaprenyl phosphate phospho N acetylmuramoyl pentapeptide transferase (rxn03903_c0), EC 2.7.8.13
   Undecaprenylphosphate + UDPMurAc(oyl-L-Ala-D-gamma-Glu-L-Lys-D-Ala-D-Ala) <=> UMP + MurAc(oyl-L-Ala-D-gamma-Glu-L-Lys-D-Ala-D-Ala)-diphospho- undecaprenol  (cytosol_0)
   Genes: kb|g.215702.CDS.2585

4. UDP N acetylmuramoyl L alanyl gamma D glutamyl meso 2 6 diaminopimeloyl D alanyl D alanine undecaprenyl phosphate phospho N acetylmuramoyl pentapeptide transferase (rxn03904_c0), EC 2.7.8.13
   Undecaprenylphosphate + UDP-N-acetylmuramoyl-L-alanyl-D-glutamyl-6-carboxy-L-lysyl-D-alanyl- D-alanine <=> UMP + Undecaprenyl-diphospho-N-acetylmuramoyl-L-alanyl-D-glutamyl-meso-2-6-diaminopimeloyl-D-alanyl-D-alanine  (cytosol_0)
   Genes: kb|g.215702.CDS.2585

5. UDP N acetyl D glucosamine undecaprenyl diphospho N acetylmuramoyl L alanyl gamma D glutamyl meso 2 6 diaminopimeloyl D alanyl D alanine 4 beta N acetylglucosaminlytransferase (rxn03408_c0), EC 2.4.1.227
   UDP-N-acetylglucosamine + Undecaprenyl-diphospho-N-acetylmuramoyl-L-alanyl-D-glutamyl-meso-2-6-diaminopimeloyl-D-alanyl-D-alanine <=> UDP + Undecaprenyl-diphospho-N-acetylmuramoyl--N-acetylglucosamine-L-ala-D-glu-meso-2-6-diaminopimeloyl-D-ala-D-ala  (cytosol_0)
   Genes: kb|g.215702.CDS.4874

6. UDP N acetyl D glucosamine N acetyl alpha D muramyloyl L Ala gamma D Glu L Lys D Ala D Ala diphosphoundecaprenol 4 beta N acetylglucosaminlytransferase (rxn03933_c0), EC 2.4.1.227
   UDP-N-acetylglucosamine + MurAc(oyl-L-Ala-D-gamma-Glu-L-Lys-D-Ala-D-Ala)-diphospho- undecaprenol <=> UDP + Undecaprenyl-diphospho-N-acetylmuramoyl-(N-acetylglucosamine)-L-alanyl-gamma-D-glutamyl-L-lysyl-D-alanyl-D-alanine  (cytosol_0)
   Genes: kb|g.215702.CDS.4874

7. Undecaprenyl diphospho N acetylmuramoyl N acetylglucosamine L alanyl gamma D glutamyl L lysyl D alanyl D alanine ammonia ligase ADP forming (rxn03407_c0), EC 6.3.5.-
   ATP + NH3 + Undecaprenyl-diphospho-N-acetylmuramoyl-(N-acetylglucosamine)-L-alanyl-gamma-D-glutamyl-L-lysyl-D-alanyl-D-alanine => ADP + Phosphate + H+ + Undecaprenyl-diphospho-N-acetylmuramoyl-(N-acetylglucosamine)-L-alanyl-D-isoglutaminyl-L-lysyl-D-alanyl-D-alanine  (cytosol_0)
   Genes: kb|g.215702.CDS.60